One subsystem of 1965277.0 (lanl/friendlyNets), a genome-scale metabolic model of Zoogloea sp. LCSB751: 5 reactions and 8 genes.
The model file names no subsystems; reactions are grouped by the subsystem or pathway that their identifiers have in BiGG, VMH, KEGG or MetaCyc, so a group may be only a fragment of its pathway.

1. dTTP:alpha-D-glucose-1-phosphate thymidylyltransferase, EC 2.7.7.24
   Glucose-1-phosphate + TTP → PPi + dTDPglucose  (cytosol)
   Genes: WP_173862693.1 or WP_079437565.1

2. dTDPglucose 4,6-hydro-lyase, EC 4.2.1.46
   dTDPglucose → H2O + dTDP-4-oxo-6-deoxy-D-glucose  (cytosol)
   Genes: WP_079437567.1

3. dTDP-4-dehydro-6-deoxy-D-glucose 3,5-epimerase, EC 5.1.3.13
   dTDP-4-oxo-6-deoxy-D-glucose ⇌ dTDP-4-oxo-L-rhamnose  (cytosol)
   Genes: WP_079437564.1

4. dTDP-6-deoxy-L-mannose:NADP+ 4-oxidoreductase, EC 1.1.1.133
   dTDP-rhamnose + NADP ⇌ NADPH + H+ + dTDP-4-oxo-L-rhamnose  (cytosol)
   Genes: WP_079437566.1 or WP_216820165.1

5. 1D-myo-Inositol 3-phosphate phosphohydrolase, EC 3.1.3.25
   Inositol 3-phosphate + H2O → Phosphate + L-Inositol  (cytosol)
   Genes: WP_079433539.1 or WP_079433163.1

Genes: WP_079437564.1, WP_079437567.1, WP_173862693.1, WP_079437565.1, WP_079433539.1, WP_079433163.1, WP_079437566.1, WP_216820165.1

Subsystem: Streptomycin biosynthesis